blankName (saracardoso/Metabolic_Models): Tryptophan metabolism
Organism: Homo sapiens
14 reactions and 19 genes.

1. MAR03164, EC 4.2.1.17
   crotonyl-CoA + H2O → (S)-3-hydroxybutyryl-CoA  (mitochondria)
   Genes: HADHA and EHHADH and ECHS1
   Evidence: PMID 1735445, 8012501, 8188243, 13295248
   KEGG R03026; MetaNetX MNXR97883

2. MAR03166, EC 1.1.1.35, 1.1.1.211
   (S)-3-hydroxybutyryl-CoA + NAD+ → acetoacetyl-CoA + H+ + NADH  (mitochondria)
   Genes: HSD17B10 and HADHA and HADH
   Evidence: PMID 10231530, 10329704, 1651711, 1735445, 6773478, 7150615, 8188243, 8687463, 9553139, 8687463, 10231530
   KEGG R01975; MetaNetX MNXR100541

3. MAR03885, EC 2.3.1.9
   acetoacetyl-CoA + CoA ⇌ 2 acetyl-CoA  (mitochondria)
   Genes: ACAT1
   Evidence: PMID 10064897, 10806397, 1121274, 11330060, 15733928, 1679347, 16927236, 17236799, 1735445, 1979337, 3194209, 6131897, 6378901, 7911016, 8241273, 3709573
   Rhea 21039, 21036; KEGG R00238; MetaNetX MNXR95194

4. MAR04250
   2-amino-3-carboxymuconate semialdehyde → H+ + H2O + quinolinate  (cytosol)
   KEGG R04293; MetaNetX MNXR103396 Closed in the default model.

5. MAR08091, EC 4.1.1.28
   3-hydroxy-L-kynurenine + H+ → 3-hydroxykynurenamine + CO2  (cytosol)
   Genes: DDC
   MetaNetX MNXR94906

6. MAR08092, EC 1.4.3.4
   3-hydroxykynurenamine + O2 → 4,8-dihydroxyquinoline + H+ + H2O2 + NH3  (cytosol)
   Genes: MAOB or MAOA
   KEGG R04907; MetaNetX MNXR94907

7. MAR08563, EC 1.2.1.4, 1.2.1.5
   H2O + indole-3-acetaldehyde + NAD+ → 2 H+ + indoleacetate + NADH  (mitochondria)
   Genes: ALDH2 or ALDH1B1 or ALDH7A1
   KEGG R02678; MetaNetX MNXR95744

8. MAR08564, EC 2.6.1.7
   AKG + kynurenine → 4-(2-aminophenyl)-2,4-dioxobutanoate + glutamate  (cytosol)
   Genes: AADAT or KYAT3 or KYAT1
   MetaNetX MNXR100948 Closed in the default model.

9. MAR08565
   4-(2-aminophenyl)-2,4-dioxobutanoate → 4-hydroxy-2-quinolinecarboxylic acid + H2O  (cytosol)
   KEGG R03445; MetaNetX MNXR100949 Closed in the default model.

10. MAR08566, EC 1.14.14.1
   H+ + melatonin + NADPH + O2 → 6-hydroxymelatonin + H2O + NADP+  (cytosol)
   Genes: CYP1B1 or CYP1A1 or CYP1A2 or CYP2C19
   MetaNetX MNXR101458

11. RE2426C, EC 3.4.21.59
   H2O + melatonin ⇌ 6-hydroxymelatonin + 2 H+  (cytosol)
   Evidence: PMID 12044950
   MetaNetX MNXR103669

12. RE2439C, EC 2.5.1.18
   4 H+ + 3 melatonin + 4 O2- → 3 formyl-N-acetyl-5-methoxykynurenamine + 2 H2O  (cytosol)
   Evidence: PMID 12044950
   MetaNetX MNXR103673

13. RE2601C, EC 3.4.15.1
   H2O + melatonin → H+ + melatonin radical  (cytosol)
   Evidence: PMID 12044950 Closed in the default model.

14. RE2746C
   melatonin radical → cyclic-3-hydroxymelatonin + H+  (cytosol)
   Evidence: PMID 12044950 Closed in the default model.